# Mycolic acid biosynthesis - Rhodopseudomonas palustris BisA53
KEGG pathway rpe00074
Organism: Rhodopseudomonas palustris BisA53 (Prokaryotes > Bacteria > Alphaproteobacteria > Rhodopseudomonas)
The steps and any description are KEGG's general ones. This genome's genes are matched to them by orthology.
Class: Metabolism > Lipid metabolism

[Reactions]
Malonyl-CoA + Acyl-carrier protein => Malonyl-[acyl-carrier protein]. Malonyl-CoA + Acyl-carrier protein <=> CoA + Malonyl-[acyl-carrier protein] (R01626, EC 2.3.1.39). Catalysed by [acyl-carrier-protein] S-malonyltransferase: RPE_3307.
Apo-[acyl-carrier protein] => Acyl-carrier protein. CoA + Apo-[acyl-carrier protein] <=> Adenosine 3',5'-bisphosphate + Acyl-carrier protein (R01625, EC 2.7.8.7). Catalysed by holo-[acyl-carrier protein] synthase: RPE_3024.

[Other genes on the map]
RPE_3305: acyl carrier protein [K02078]
